Thiamine metabolism in an organism or community that the file does not name
Subsystem of SRR9274648.asm1 (Gibbons-Lab/2021_microbiome_course_data), a genome-scale metabolic model of an organism or community that the file does not name. It holds 5 reactions and 3 genes.
The model file names no subsystems; reactions are grouped by the subsystem or pathway that their identifiers have in BiGG, VMH, KEGG or MetaCyc, so a group may be only a fragment of its pathway.

reaction | equation | compartment | EC | gene rule | PMID
Thiamin phosphatase | H2O + Thiamin monophosphate => Phosphate + Thiamin | cytosol | 3.1.3.2 | - | -
Thiamine diphosphokinase | ATP + Thiamin => AMP + H+ + Thiamine diphosphate | cytosol | 2.7.6.2 | k141_25_113 | -
Thiaminase | H2O + Thiamin => 4-Amino-5-hydroxymethyl-2-methylpyrimidine + 4-Methyl-5-(2-hydroxyethyl)-thiazole + H+ | cytosol | 3.5.99.2 | k141_31_75 | -
Thiazole synthesis from xylulose | L-Cysteine + 1-deoxy-D-xylulose + Oxidized ferredoxin + L-Tyrosine => 4-Hydroxy-benzyl alcohol + 4-Methyl-5-(2-hydroxyethyl)-thiazole + CO2 + Reduced ferredoxin + H2O + 2 H+ + Ammonium + Pyruvate | cytosol | - | k141_19_106 | -
4 amino 5 hydroxymethyl 2 methylpyrimidine synthetase | 5-amino-1-(5-phospho-D-ribosyl)imidazole + 2 H+ => 4-Amino-5-hydroxymethyl-2-methylpyrimidine + Glycolaldehyde + Phosphate | cytosol | - | - | -

Genes: k141_19_106, k141_25_113, k141_31_75